Cysteine and methionine metabolism in Staphylococcus haemolyticus
Subsystem of Staphylococcus_haemolyticus (RamanLab/Metabolic-Modelling-of-the-ISS-Microbiome), a genome-scale metabolic model of Staphylococcus haemolyticus. It holds 14 reactions and 10 genes.
The model file names no subsystems; reactions are grouped by the subsystem or pathway that their identifiers have in BiGG, VMH, KEGG or MetaCyc, so a group may be only a fragment of its pathway.

- Acetyl-CoA + L-Serine => CoA + O-Acetyl-L-serine in the cytosol. acetyl-CoA:L-serine O-acetyltransferase (EC 2.3.1.30), encoded by AV904_RS01125. Rhea 24563; KEGG R00586; MetaNetX MNXR104275.
- H2S + O-Acetyl-L-serine => Acetate + L-Cysteine in the cytosol. O3-acetyl-L-serine:hydrogen-sulfide 2-amino-2-carboxyethyltransferase (EC 2.5.1.47, 2.5.1.65), encoded by AV904_RS00960. Rhea 14832; KEGG R00897; MetaNetX MNXR97007.
- L-Cysteine + O-Acetyl-L-homoserine <=> Acetate + H+ + Cystathionine in the cytosol. O-Acetyl-L-homoserine succinate-lyase (adding cysteine) (EC 2.5.1.48), encoded by AV904_RS00205. Rhea 30934; KEGG R03217; MetaNetX MNXR134353, MNXR95637.
- H2O + L-Cysteine => NH3 + Pyruvate + H+ + H2S in the cytosol. L-Cysteine hydrogen-sulfide-lyase (deaminating; pyruvate-forming) (EC 4.1.99.1, 4.4.1.28, 4.4.1.1, 4.4.1.8), encoded by AV904_RS00675 or AV904_RS00200. Rhea 24932, 24934; KEGG R00782; MetaNetX MNXR96994.
- H2S + O-Succinyl-L-homoserine => Succinate + Homocysteine in the cytosol. O4-succinyl-L-homoserine:hydrogen sulfide S-(3-amino-3-carboxypropyl)transferase (EC 2.5.1.48, 2.5.1.-), encoded by AV904_RS09745. Rhea 27829; KEGG R01288; MetaNetX MNXR104382, MNXR138828.
- Homocysteine + 5-Methyltetrahydropteroyltri-L-glutamate <=> L-Methionine + Tetrahydropteroyltri-L-glutamate in the cytosol. 5-Methyltetrahydropteroyltri-L-glutamate:L-homocysteine S-methyltransferase (EC 2.1.1.14), encoded by AV904_RS00190. Rhea 21199; KEGG R04405; MetaNetX MNXR138611, MNXR101555.
- H2O + ATP + L-Methionine => Phosphate + PPi + S-Adenosyl-L-methionine + H+ in the cytosol. ATP:L-methionine S-adenosyltransferase (EC 2.5.1.6), encoded by AV904_RS06965. Rhea 21081, 21083; KEGG R00177; MetaNetX MNXR101407.
- H2S + O-Acetyl-L-homoserine => Acetate + Homocysteine in the cytosol. O-acetyl-L-homoserine:hydrogen sulfide S-(3-amino-3-carboxypropyl)transferase (EC 2.5.1.49, 4.2.99.10), encoded by AV904_RS09745. Rhea 27825; KEGG R01287; MetaNetX MNXR138035, MNXR95631.
- H2O + 5-Methylthioadenosine <=> Adenine + 5-Methylthio-D-ribose in the cytosol. Methylthioadenosine methylthioribohydrolase (EC 3.2.2.9, 3.2.2.16), encoded by AV904_RS06130. Rhea 13618, 13620; KEGG R01401; MetaNetX MNXR138642, MNXR101744.
- H2O + S-Adenosyl-homocysteine <=> Adenine + S-Ribosylhomocysteine in the cytosol. S-Adenosyl-L-homocysteine homocysteinylribohydrolase (EC 3.2.2.9), encoded by AV904_RS06130. Rhea 17808, 17806; KEGG R00194; MetaNetX MNXR95625.
- H2O + O-Succinyl-L-homoserine => NH3 + Succinate + H+ + 2-Oxobutyrate in the cytosol. O-Succinyl-L-homoserine succinate-lyase (deaminating; 2-oxobutanoate-forming) (EC 2.5.1.48, 4.3.1.-), encoded by AV904_RS00205. KEGG R00999; MetaNetX MNXR104384.
- Acetyl-CoA + L-Homoserine => CoA + O-Acetyl-L-homoserine in the cytosol. Acetyl-CoA:L-homoserine O-acetyltransferase (EC 2.3.1.31), encoded by AV904_RS12220. Rhea 13704; KEGG R01776; MetaNetX MNXR100736.
- H2S2O3 + O-Acetyl-L-homoserine + trdrd => Acetate + H+ + Sulfite + Homocysteine + trdox in the cytosol. O-acetyl-L-homoserine acetate-lyase (L-homocysteine forming), encoded by AV904_RS09745. KEGG R02026; MetaNetX MNXR138033, MNXR95622.
- H2O + S-Adenosyl-homocysteine => Homocysteine + Adenosine in the cytosol. S-Adenosyl-L-homocysteine hydrolase (EC 3.3.1.1), no gene assigned. Rhea 21711; KEGG R00192; MetaNetX MNXR138021, MNXR95492.